# Biosynthesis of amino acids - Streptomyces sp. RPA4-5
KEGG pathway srpa01230
Organism: Streptomyces sp. RPA4-5 (Prokaryotes > Bacteria > Actinomycetota > Streptomyces)
The steps and any description are KEGG's general ones. This genome's genes are matched to them by orthology.
Only part of this genome's gene assignments is listed here.
Class: Pathway map

Valine/isoleucine biosynthesis, pyruvate => valine / 2-oxobutanoate => isoleucine (module M00019, complete in this genome)
1. Pyruvate => (S)-2-Acetolactate. (S)-2-Acetolactate + CO2 <=> 2 Pyruvate (R00226, EC 2.2.1.6). Catalysed by acetolactate synthase I/II/III large subunit: HEP86_28430; acetolactate synthase I/III small subunit: ilvN (HEP86_28435).
2. (S)-2-Acetolactate <=> 3-Hydroxy-3-methyl-2-oxobutanoic acid (R05071, EC 1.1.1.86). Catalysed by ketol-acid reductoisomerase: ilvC (HEP86_28440).
3. 3-Hydroxy-3-methyl-2-oxobutanoic acid => (R)-2,3-Dihydroxy-3-methylbutanoate. (R)-2,3-Dihydroxy-3-methylbutanoate + NADP+ <=> 3-Hydroxy-3-methyl-2-oxobutanoic acid + NADPH + H+ (R04440, EC 1.1.1.86). Catalysed by ketol-acid reductoisomerase: ilvC.
  Alternative to steps 2-3: (S)-2-Acetolactate => (R)-2,3-Dihydroxy-3-methylbutanoate. (R)-2,3-Dihydroxy-3-methylbutanoate + NADP+ <=> (S)-2-Acetolactate + NADPH + H+ (R04439, EC 1.1.1.86). Catalysed by ketol-acid reductoisomerase: ilvC.
4. (R)-2,3-Dihydroxy-3-methylbutanoate => 3-Methyl-2-oxobutanoic acid. (R)-2,3-Dihydroxy-3-methylbutanoate <=> 3-Methyl-2-oxobutanoic acid + H2O (R04441, EC 4.2.1.9). Catalysed by dihydroxy-acid dehydratase: ilvD (HEP86_23440).
5. 3-Methyl-2-oxobutanoic acid <=> L-Valine. L-Valine + 2-Oxoglutarate <=> 3-Methyl-2-oxobutanoic acid + L-Glutamate (R01214, EC 2.6.1.42). Catalysed by branched-chain amino acid aminotransferase: HEP86_08570, HEP86_28520.
6. New starting compound: 2-Oxobutanoate => (S)-2-Aceto-2-hydroxybutanoate. Pyruvate + 2-Oxobutanoate <=> (S)-2-Aceto-2-hydroxybutanoate + CO2 (R08648, EC 2.2.1.6). Catalysed by acetolactate synthase I/II/III large subunit: HEP86_28430; acetolactate synthase I/III small subunit: ilvN.
7. (S)-2-Aceto-2-hydroxybutanoate <=> (R)-3-Hydroxy-3-methyl-2-oxopentanoate (R05069, EC 1.1.1.86). Catalysed by ketol-acid reductoisomerase: ilvC.
8. (R)-3-Hydroxy-3-methyl-2-oxopentanoate => (R)-2,3-Dihydroxy-3-methylpentanoate. (R)-2,3-Dihydroxy-3-methylpentanoate + NADP+ <=> (R)-3-Hydroxy-3-methyl-2-oxopentanoate + NADPH + H+ (R05068, EC 1.1.1.86). Catalysed by ketol-acid reductoisomerase: ilvC.
9. (R)-2,3-Dihydroxy-3-methylpentanoate => (S)-3-Methyl-2-oxopentanoic acid. (R)-2,3-Dihydroxy-3-methylpentanoate <=> (S)-3-Methyl-2-oxopentanoic acid + H2O (R05070, EC 4.2.1.9). Catalysed by dihydroxy-acid dehydratase: ilvD.
10. (S)-3-Methyl-2-oxopentanoic acid <=> L-Isoleucine. L-Isoleucine + 2-Oxoglutarate <=> (S)-3-Methyl-2-oxopentanoic acid + L-Glutamate (R02199, EC 2.6.1.42). Catalysed by branched-chain amino acid aminotransferase: HEP86_08570, HEP86_28520.

Lysine biosynthesis, succinyl-DAP pathway, aspartate => lysine (module M00016, complete in this genome)
1. L-Aspartate => 4-Phospho-L-aspartate. ATP + L-Aspartate <=> ADP + 4-Phospho-L-aspartate (R00480, EC 2.7.2.4). Catalysed by aspartate kinase: HEP86_22225.
2. 4-Phospho-L-aspartate => L-Aspartate 4-semialdehyde. L-Aspartate 4-semialdehyde + Orthophosphate + NADP+ <=> 4-Phospho-L-aspartate + NADPH + H+ (R02291, EC 1.2.1.11). Catalysed by aspartate-semialdehyde dehydrogenase: HEP86_14650, HEP86_22230.
3. L-Aspartate 4-semialdehyde => (2S,4S)-4-Hydroxy-2,3,4,5-tetrahydrodipicolinate. L-Aspartate 4-semialdehyde + Pyruvate <=> (2S,4S)-4-Hydroxy-2,3,4,5-tetrahydrodipicolinate + H2O (R10147, EC 4.3.3.7). Catalysed by 4-hydroxy-tetrahydrodipicolinate synthase: dapA (HEP86_10765), HEP86_12570, dapA (HEP86_29445), HEP86_32520, HEP86_38445.
4. (2S,4S)-4-Hydroxy-2,3,4,5-tetrahydrodipicolinate => 2,3,4,5-Tetrahydrodipicolinate. 2,3,4,5-Tetrahydrodipicolinate + NAD+ + H2O <=> (2S,4S)-4-Hydroxy-2,3,4,5-tetrahydrodipicolinate + NADH + H+ (R04198, EC 1.17.1.8). Catalysed by 4-hydroxy-tetrahydrodipicolinate reductase: HEP86_29420. Alternatively: 2,3,4,5-Tetrahydrodipicolinate + NADP+ + H2O <=> (2S,4S)-4-Hydroxy-2,3,4,5-tetrahydrodipicolinate + NADPH + H+ (R04199, EC 1.17.1.8). Catalysed by 4-hydroxy-tetrahydrodipicolinate reductase: HEP86_29420.
5. 2,3,4,5-Tetrahydrodipicolinate => N-Succinyl-2-L-amino-6-oxoheptanedioate. Succinyl-CoA + 2,3,4,5-Tetrahydrodipicolinate + H2O <=> CoA + N-Succinyl-2-L-amino-6-oxoheptanedioate (R04365, EC 2.3.1.117). Catalysed by 2,3,4,5-tetrahydropyridine-2,6-dicarboxylate N-succinyltransferase: dapD (HEP86_10775).
6. N-Succinyl-2-L-amino-6-oxoheptanedioate => N-Succinyl-LL-2,6-diaminoheptanedioate. N-Succinyl-LL-2,6-diaminoheptanedioate + 2-Oxoglutarate <=> N-Succinyl-2-L-amino-6-oxoheptanedioate + L-Glutamate (R04475, EC 2.6.1.17). Catalysed by acetylornithine/N-succinyldiaminopimelate aminotransferase: HEP86_08775; N-succinyldiaminopimelate aminotransferase: HEP86_19650.
7. N-Succinyl-LL-2,6-diaminoheptanedioate => LL-2,6-Diaminoheptanedioate. N-Succinyl-LL-2,6-diaminoheptanedioate + H2O <=> Succinate + LL-2,6-Diaminoheptanedioate (R02734, EC 3.5.1.18). Catalysed by succinyl-diaminopimelate desuccinylase: HEP86_26530.
8. LL-2,6-Diaminoheptanedioate <=> meso-2,6-Diaminoheptanedioate (R02735, EC 5.1.1.7). Catalysed by diaminopimelate epimerase: HEP86_29690.
9. meso-2,6-Diaminoheptanedioate => L-Lysine. meso-2,6-Diaminoheptanedioate <=> L-Lysine + CO2 (R00451, EC 4.1.1.20). Catalysed by diaminopimelate decarboxylase: HEP86_06805, HEP86_16650, lysA (HEP86_21115), lysA (HEP86_27530).

Histidine biosynthesis, PRPP => histidine (module M00026, complete in this genome)
1. 5-Phospho-alpha-D-ribose 1-diphosphate => 1-(5-Phospho-D-ribosyl)-ATP. 1-(5-Phospho-D-ribosyl)-ATP + Diphosphate <=> ATP + 5-Phospho-alpha-D-ribose 1-diphosphate (R01071, EC 2.4.2.17). Catalysed by ATP phosphoribosyltransferase: HEP86_08025.
2. 1-(5-Phospho-D-ribosyl)-ATP => Phosphoribosyl-AMP. 1-(5-Phospho-D-ribosyl)-ATP + H2O <=> Phosphoribosyl-AMP + Diphosphate (R04035, EC 3.6.1.31). Catalysed by phosphoribosyl-ATP pyrophosphohydrolase: HEP86_08030.
3. Phosphoribosyl-AMP => 5-(5-Phospho-D-ribosylaminoformimino)-1-(5-phosphoribosyl)-imidazole-4-carboxamide. Phosphoribosyl-AMP + H2O <=> 5-(5-Phospho-D-ribosylaminoformimino)-1-(5-phosphoribosyl)-imidazole-4-carboxamide (R04037, EC 3.5.4.19). Catalysed by phosphoribosyl-AMP cyclohydrolase: hisI (HEP86_11380).
4. 5-(5-Phospho-D-ribosylaminoformimino)-1-(5-phosphoribosyl)-imidazole-4-carboxamide <=> N-(5'-Phospho-D-1'-ribulosylformimino)-5-amino-1-(5''-phospho-D-ribosyl)-4-imidazolecarboxamide (R04640, EC 5.3.1.16). Catalysed by phosphoribosyl isomerase A: priA (HEP86_11435).
5. N-(5'-Phospho-D-1'-ribulosylformimino)-5-amino-1-(5''-phospho-D-ribosyl)-4-imidazolecarboxamide => D-erythro-1-(Imidazol-4-yl)glycerol 3-phosphate. N-(5'-Phospho-D-1'-ribulosylformimino)-5-amino-1-(5''-phospho-D-ribosyl)-4-imidazolecarboxamide + L-Glutamine <=> D-erythro-1-(Imidazol-4-yl)glycerol 3-phosphate + 1-(5'-Phosphoribosyl)-5-amino-4-imidazolecarboxamide + L-Glutamate (R04558, EC 4.3.2.10). Catalysed by imidazole glycerol-phosphate synthase subunit HisF: hisF (HEP86_11425); imidazole glycerol-phosphate synthase subunit HisH: hisH (HEP86_11440).
6. D-erythro-1-(Imidazol-4-yl)glycerol 3-phosphate => 3-(Imidazol-4-yl)-2-oxopropyl phosphate. D-erythro-1-(Imidazol-4-yl)glycerol 3-phosphate <=> 3-(Imidazol-4-yl)-2-oxopropyl phosphate + H2O (R03457, EC 4.2.1.19). Catalysed by imidazoleglycerol-phosphate dehydratase: hisB (HEP86_11450).
7. 3-(Imidazol-4-yl)-2-oxopropyl phosphate => L-Histidinol phosphate. L-Histidinol phosphate + 2-Oxoglutarate <=> 3-(Imidazol-4-yl)-2-oxopropyl phosphate + L-Glutamate (R03243, EC 2.6.1.9). Catalysed by histidinol-phosphate aminotransferase: HEP86_03370, HEP86_10575, HEP86_11455, hisC (HEP86_21000).
8. L-Histidinol phosphate => L-Histidinol. L-Histidinol phosphate + H2O <=> L-Histidinol + Orthophosphate (R03013, EC 3.1.3.15). Catalysed by histidinol-phosphatase: hisN (HEP86_26915).
9. L-Histidinol => L-Histidinal. L-Histidinol + NAD+ <=> L-Histidinal + NADH + H+ (R03012, EC 1.1.1.23). Catalysed by histidinol dehydrogenase: hisD (HEP86_11460).
10. L-Histidinal => L-Histidine. L-Histidinal + H2O + NAD+ <=> L-Histidine + NADH + H+ (R01163, EC 1.1.1.23). Catalysed by histidinol dehydrogenase: hisD.

Glycolysis, core module involving three-carbon compounds (module M00002, complete in this genome)
1. Glycerone phosphate <=> D-Glyceraldehyde 3-phosphate. D-Glyceraldehyde 3-phosphate <=> Glycerone phosphate (R01015, EC 5.3.1.1). Catalysed by triosephosphate isomerase (TIM): HEP86_10905.
2. D-Glyceraldehyde 3-phosphate <=> 3-Phospho-D-glyceroyl phosphate. D-Glyceraldehyde 3-phosphate + Orthophosphate + NAD+ <=> 3-Phospho-D-glyceroyl phosphate + NADH + H+ (R01061, EC 1.2.1.12). Catalysed by glyceraldehyde 3-phosphate dehydrogenase (phosphorylating): gap (HEP86_10915), HEP86_30425.
3. 3-Phospho-D-glyceroyl phosphate <=> 3-Phospho-D-glycerate. ATP + 3-Phospho-D-glycerate <=> ADP + 3-Phospho-D-glyceroyl phosphate (R01512, EC 2.7.2.3). Catalysed by phosphoglycerate kinase: HEP86_10910.
4. 3-Phospho-D-glycerate <=> 2-Phospho-D-glycerate. 2-Phospho-D-glycerate <=> 3-Phospho-D-glycerate (R01518, EC 5.4.2.11). Catalysed by 2,3-bisphosphoglycerate-dependent phosphoglycerate mutase: HEP86_23975.
5. 2-Phospho-D-glycerate <=> Phosphoenolpyruvate. 2-Phospho-D-glycerate <=> Phosphoenolpyruvate + H2O (R00658, EC 4.2.1.11). Catalysed by enolase 1/2/3: eno (HEP86_16800).
6. Phosphoenolpyruvate => Pyruvate. ATP + Pyruvate <=> ADP + Phosphoenolpyruvate (R00200, EC 2.7.1.40). Catalysed by pyruvate kinase: pyk (HEP86_11195), pyk (HEP86_27875).

Threonine biosynthesis, aspartate => homoserine => threonine (module M00018, complete in this genome)
1. L-Aspartate => 4-Phospho-L-aspartate. Reaction R00480 (HEP86_22225), as in step 1 of module M00016.
2. 4-Phospho-L-aspartate => L-Aspartate 4-semialdehyde. Reaction R02291 (HEP86_14650, HEP86_22230), as in step 2 of module M00016.
3. L-Aspartate 4-semialdehyde => L-Homoserine. L-Homoserine + NAD+ <=> L-Aspartate 4-semialdehyde + NADH + H+ (R01773, EC 1.1.1.3). Catalysed by homoserine dehydrogenase: HEP86_27535. Alternatively: L-Homoserine + NADP+ <=> L-Aspartate 4-semialdehyde + NADPH + H+ (R01775, EC 1.1.1.3). Catalysed by homoserine dehydrogenase: HEP86_27535.
4. L-Homoserine => O-Phospho-L-homoserine. ATP + L-Homoserine <=> ADP + O-Phospho-L-homoserine (R01771, EC 2.7.1.39). Catalysed by homoserine kinase: HEP86_27545.
5. O-Phospho-L-homoserine => L-Threonine. O-Phospho-L-homoserine + H2O <=> L-Threonine + Orthophosphate (R01466, EC 4.2.3.1). Catalysed by threonine synthase: HEP86_24250, HEP86_27540.

Ornithine biosynthesis, glutamate => ornithine (module M00028, complete in this genome)
1. L-Glutamate => N-Acetyl-L-glutamate. Acetyl-CoA + L-Glutamate <=> CoA + N-Acetyl-L-glutamate (R00259, EC 2.3.1.1). Catalysed by amino-acid N-acetyltransferase: HEP86_23290; glutamate N-acetyltransferase / amino-acid N-acetyltransferase: argJ (HEP86_08785); N-acetylglutamate synthase: HEP86_26505.
2. N-Acetyl-L-glutamate => N-Acetyl-L-glutamate 5-phosphate. ATP + N-Acetyl-L-glutamate <=> ADP + N-Acetyl-L-glutamate 5-phosphate (R02649, EC 2.7.2.8). Catalysed by acetylglutamate kinase: argB (HEP86_08780).
3. N-Acetyl-L-glutamate 5-phosphate => N-Acetyl-L-glutamate 5-semialdehyde. N-Acetyl-L-glutamate 5-semialdehyde + Orthophosphate + NADP+ <=> N-Acetyl-L-glutamate 5-phosphate + NADPH + H+ (R03443, EC 1.2.1.38). Catalysed by N-acetyl-gamma-glutamyl-phosphate reductase: HEP86_08790.
4. N-Acetyl-L-glutamate 5-semialdehyde => N-Acetylornithine. N-Acetylornithine + 2-Oxoglutarate <=> N-Acetyl-L-glutamate 5-semialdehyde + L-Glutamate (R02283, EC 2.6.1.11). Catalysed by acetylornithine/N-succinyldiaminopimelate aminotransferase: HEP86_08775.
5. N-Acetylornithine => L-Ornithine. N-Acetylornithine + L-Glutamate <=> L-Ornithine + N-Acetyl-L-glutamate (R02282, EC 2.3.1.35). Catalysed by glutamate N-acetyltransferase / amino-acid N-acetyltransferase: argJ.

Pentose phosphate pathway, non-oxidative phase, fructose-6P => ribose-5P (module M00007, complete in this genome)
1. D-Fructose 6-phosphate + D-Glyceraldehyde 3-phosphate <=> D-Erythrose 4-phosphate + D-Xylulose 5-phosphate (R01067, EC 2.2.1.1). Catalysed by transketolase: HEP86_10860, HEP86_33910.
2. D-Erythrose 4-phosphate + D-Fructose 6-phosphate <=> Sedoheptulose 7-phosphate + D-Glyceraldehyde 3-phosphate. Sedoheptulose 7-phosphate + D-Glyceraldehyde 3-phosphate <=> D-Erythrose 4-phosphate + D-Fructose 6-phosphate (R08575, EC 2.2.1.2). Catalysed by transaldolase: tal (HEP86_10865).
3. Sedoheptulose 7-phosphate + D-Glyceraldehyde 3-phosphate <=> D-Ribose 5-phosphate + D-Xylulose 5-phosphate (R01641, EC 2.2.1.1). Catalysed by transketolase: HEP86_10860, HEP86_33910.
4. D-Xylulose 5-phosphate <=> D-Ribulose 5-phosphate. D-Ribulose 5-phosphate <=> D-Xylulose 5-phosphate (R01529, EC 5.1.3.1). Catalysed by ribulose-phosphate 3-epimerase: rpe (HEP86_08175).
5. D-Ribulose 5-phosphate <=> D-Ribose 5-phosphate. D-Ribose 5-phosphate <=> D-Ribulose 5-phosphate (R01056, EC 5.3.1.6). Catalysed by ribose 5-phosphate isomerase B: HEP86_14590.

Serine biosynthesis, glycerate-3P => serine (module M00020, complete in this genome)
1. 3-Phospho-D-glycerate <=> 3-Phosphonooxypyruvate. 3-Phospho-D-glycerate + NAD+ <=> 3-Phosphonooxypyruvate + NADH + H+ (R01513, EC 1.1.1.95). Catalysed by D-3-phosphoglycerate dehydrogenase / 2-oxoglutarate reductase: HEP86_00360, HEP86_28445.
2. 3-Phosphonooxypyruvate <=> O-Phospho-L-serine. O-Phospho-L-serine + 2-Oxoglutarate <=> 3-Phosphonooxypyruvate + L-Glutamate (R04173, EC 2.6.1.52). Catalysed by phosphoserine aminotransferase: serC (HEP86_24570).
3. O-Phospho-L-serine => L-Serine. O-Phospho-L-serine + H2O <=> L-Serine + Orthophosphate (R00582, EC 3.1.3.3). Catalysed by phosphoserine phosphatase: serB (HEP86_10250), HEP86_20915.

Citrate cycle, first carbon oxidation, oxaloacetate => 2-oxoglutarate (module M00010, complete in this genome)
1. Oxaloacetate + Acetyl-CoA => Citrate. Citrate + CoA <=> Acetyl-CoA + H2O + Oxaloacetate (R00351, EC 2.3.3.1). Catalysed by citrate synthase: HEP86_15150, HEP86_24655, HEP86_29910.
2. Citrate => Isocitrate. Citrate <=> cis-Aconitate + H2O (R01325, EC 4.2.1.3). Catalysed by aconitate hydratase A / 2-methylisocitrate dehydratase: acnA (HEP86_30770). Then: Isocitrate <=> cis-Aconitate + H2O (R01900, EC 4.2.1.3). Catalysed by aconitate hydratase A / 2-methylisocitrate dehydratase: acnA. Alternatively: Citrate <=> Isocitrate (R01324, EC 4.2.1.3). Catalysed by aconitate hydratase A / 2-methylisocitrate dehydratase: acnA.
3. Isocitrate => 2-Oxoglutarate. Isocitrate + NADP+ <=> Oxalosuccinate + NADPH + H+ (R01899, EC 1.1.1.42). Catalysed by isocitrate dehydrogenase: HEP86_07640. Then: Oxalosuccinate <=> 2-Oxoglutarate + CO2 (R00268, EC 1.1.1.42). Catalysed by isocitrate dehydrogenase: HEP86_07640. Alternatively: Isocitrate + NADP+ <=> 2-Oxoglutarate + CO2 + NADPH + H+ (R00267, EC 1.1.1.42). Catalysed by isocitrate dehydrogenase: HEP86_07640.

Proline biosynthesis, glutamate => proline (module M00015, complete in this genome)
1. L-Glutamate => L-Glutamyl 5-phosphate. ATP + L-Glutamate <=> ADP + L-Glutamyl 5-phosphate (R00239, EC 2.7.2.11). Catalysed by glutamate 5-kinase: HEP86_14405.
2. L-Glutamyl 5-phosphate => L-Glutamate 5-semialdehyde. L-Glutamate 5-semialdehyde + Orthophosphate + NADP+ <=> L-Glutamyl 5-phosphate + NADPH + H+ (R03313, EC 1.2.1.41). Catalysed by glutamate-5-semialdehyde dehydrogenase: HEP86_14395.
3. L-Glutamate 5-semialdehyde => (S)-1-Pyrroline-5-carboxylate. L-Glutamate 5-semialdehyde <=> (S)-1-Pyrroline-5-carboxylate + H2O (R03314). Non-enzymatic.
4. (S)-1-Pyrroline-5-carboxylate => L-Proline. L-Proline + NADP+ <=> (S)-1-Pyrroline-5-carboxylate + NADPH + H+ (R01251, EC 1.5.1.2). Catalysed by pyrroline-5-carboxylate reductase: proC (HEP86_23530).

Arginine biosynthesis, ornithine => arginine (module M00844, complete in this genome)
1. Carbamoyl phosphate + L-Ornithine => L-Citrulline. Carbamoyl phosphate + L-Ornithine <=> Orthophosphate + L-Citrulline (R01398, EC 2.1.3.3). Catalysed by ornithine carbamoyltransferase: argF (HEP86_30610).
2. L-Citrulline + L-Aspartate => N-(L-Arginino)succinate. ATP + L-Citrulline + L-Aspartate <=> AMP + Diphosphate + N-(L-Arginino)succinate (R01954, EC 6.3.4.5). Catalysed by argininosuccinate synthase: HEP86_08730.
3. N-(L-Arginino)succinate => L-Arginine + Fumarate. N-(L-Arginino)succinate <=> Fumarate + L-Arginine (R01086, EC 4.3.2.1). Catalysed by argininosuccinate lyase: argH (HEP86_08725).

Cysteine biosynthesis, homocysteine + serine => cysteine (module M00338, complete in this genome)
1. L-Serine + L-Homocysteine => L-Cystathionine. L-Serine + L-Homocysteine <=> L-Cystathionine + H2O (R01290, EC 4.2.1.22). Catalysed by cystathionine beta-synthase: HEP86_16715.
2. L-Cystathionine => L-Cysteine. L-Cystathionine + H2O <=> L-Cysteine + Ammonia + 2-Oxobutanoate (R01001, EC 4.4.1.1). Catalysed by cystathionine gamma-lyase: HEP86_20940.

Methionine biosynthesis, aspartate => homoserine => methionine (module M00017, partly present)
1. L-Aspartate => 4-Phospho-L-aspartate. Reaction R00480 (HEP86_22225), as in step 1 of module M00016.
2. 4-Phospho-L-aspartate => L-Aspartate 4-semialdehyde. Reaction R02291 (HEP86_14650, HEP86_22230), as in step 2 of module M00016.
3. L-Aspartate 4-semialdehyde => L-Homoserine. Reaction R01773 (HEP86_27535), as in step 3 of module M00018. Alternatively: Reaction R01775 (HEP86_27535), as in step 3 of module M00018.
4. L-Homoserine => O-Succinyl-L-homoserine. Reaction R01777.
5. O-Succinyl-L-homoserine => L-Cystathionine. O-Succinyl-L-homoserine + L-Cysteine <=> L-Cystathionine + Succinate (R03260, EC 2.5.1.48). Catalysed by cystathionine gamma-synthase: HEP86_05135, HEP86_25820.
6. From the product of step 3: L-Homoserine => O-Phospho-L-homoserine. Reaction R01771 (HEP86_27545), as in step 4 of module M00018.
7. O-Phospho-L-homoserine => L-Cystathionine. Reaction R13363.
8. L-Cystathionine => L-Homocysteine. L-Cystathionine + H2O <=> L-Homocysteine + Ammonia + Pyruvate (R01286, EC 4.4.1.13). Catalysed by cysteine-S-conjugate beta-lyase: metC (HEP86_03070); cysteine-S-conjugate beta-lyase: HEP86_04545, HEP86_33090.
9. L-Homocysteine => L-Methionine. 5-Methyltetrahydrofolate + L-Homocysteine <=> Tetrahydrofolate + L-Methionine (R00946, EC 2.1.1.13). Catalysed by 5-methyltetrahydrofolate--homocysteine methyltransferase: metH (HEP86_09270). Alternatively: 5-Methyltetrahydropteroyltri-L-glutamate + L-Homocysteine <=> Tetrahydropteroyltri-L-glutamate + L-Methionine (R04405, EC 2.1.1.14). Catalysed by 5-methyltetrahydropteroyltriglutamate--homocysteine methyltransferase: metE (HEP86_03120).

Shikimate pathway, phosphoenolpyruvate + erythrose-4P => chorismate (module M00022, partly present)
1. Phosphoenolpyruvate + D-Erythrose 4-phosphate => 2-Dehydro-3-deoxy-D-arabino-heptonate 7-phosphate. Phosphoenolpyruvate + D-Erythrose 4-phosphate + H2O <=> 2-Dehydro-3-deoxy-D-arabino-heptonate 7-phosphate + Orthophosphate (R01826, EC 2.5.1.54). Catalysed by 3-deoxy-7-phosphoheptulonate synthase: HEP86_11785.
2. 2-Dehydro-3-deoxy-D-arabino-heptonate 7-phosphate => 3-Dehydroquinate. 2-Dehydro-3-deoxy-D-arabino-heptonate 7-phosphate <=> 3-Dehydroquinate + Orthophosphate (R03083, EC 4.2.3.4). Catalysed by 3-dehydroquinate synthase: HEP86_08305.
3. 3-Dehydroquinate => 3-Dehydroshikimate. 3-Dehydroquinate <=> 3-Dehydroshikimate + H2O (R03084, EC 4.2.1.10). Catalysed by 3-dehydroquinate dehydratase II: aroQ (HEP86_08300).
4. 3-Dehydroshikimate => Shikimate. Reaction R02413.
5. Shikimate => Shikimate 3-phosphate. ATP + Shikimate <=> ADP + Shikimate 3-phosphate (R02412, EC 2.7.1.71). Catalysed by shikimate kinase: HEP86_08310.
6. Shikimate 3-phosphate => 5-O-(1-Carboxyvinyl)-3-phosphoshikimate. Phosphoenolpyruvate + Shikimate 3-phosphate <=> Orthophosphate + 5-O-(1-Carboxyvinyl)-3-phosphoshikimate (R03460, EC 2.5.1.19). Catalysed by 3-phosphoshikimate 1-carboxyvinyltransferase: aroA (HEP86_26935).
7. 5-O-(1-Carboxyvinyl)-3-phosphoshikimate => Chorismate. 5-O-(1-Carboxyvinyl)-3-phosphoshikimate <=> Chorismate + Orthophosphate (R01714, EC 4.2.3.5). Catalysed by chorismate synthase: aroC (HEP86_08315).

Tryptophan biosynthesis, chorismate => tryptophan (module M00023, partly present)
1. Chorismate => Anthranilate. Chorismate + Ammonia <=> Anthranilate + Pyruvate + H2O (R00985, EC 4.1.3.27). Catalysed by anthranilate synthase component I: HEP86_11375. Alternatively: Chorismate + L-Glutamine <=> Anthranilate + Pyruvate + L-Glutamate (R00986, EC 4.1.3.27). Catalysed by anthranilate synthase component I: HEP86_11375.
2. Anthranilate => N-(5-Phospho-D-ribosyl)anthranilate. N-(5-Phospho-D-ribosyl)anthranilate + Diphosphate <=> Anthranilate + 5-Phospho-alpha-D-ribose 1-diphosphate (R01073, EC 2.4.2.18). Catalysed by anthranilate phosphoribosyltransferase: trpD (HEP86_11915).
3. N-(5-Phospho-D-ribosyl)anthranilate <=> 1-(2-Carboxyphenylamino)-1-deoxy-D-ribulose 5-phosphate (R03509, EC 5.3.1.24). Catalysed by phosphoribosyl isomerase A: priA.
4. 1-(2-Carboxyphenylamino)-1-deoxy-D-ribulose 5-phosphate => Indoleglycerol phosphate. 1-(2-Carboxyphenylamino)-1-deoxy-D-ribulose 5-phosphate <=> Indoleglycerol phosphate + CO2 + H2O (R03508, EC 4.1.1.48). Catalysed by indole-3-glycerol phosphate synthase: trpC (HEP86_11355).
5. Indoleglycerol phosphate => L-Tryptophan. L-Serine + Indoleglycerol phosphate <=> L-Tryptophan + D-Glyceraldehyde 3-phosphate + H2O (R02722, EC 4.2.1.20). Catalysed by tryptophan synthase alpha chain: HEP86_11340; tryptophan synthase beta chain: trpB (HEP86_11345).

Phenylalanine biosynthesis, chorismate => phenylpyruvate => phenylalanine (module M00024, partly present)
1. Chorismate <=> Prephenate (R01715, EC 5.4.99.5). Catalysed by chorismate mutase: HEP86_33265; chorismate mutase: HEP86_06690, HEP86_24805; chorismate mutase: aroH (HEP86_09970).
2. Prephenate => Phenylpyruvate. Prephenate <=> Phenylpyruvate + H2O + CO2 (R01373, EC 4.2.1.51, 4.2.1.91). Catalysed by cyclohexadienyl dehydratase: HEP86_32080; prephenate dehydratase: pheA (HEP86_21160).
3. Phenylpyruvate => L-Phenylalanine. L-Phenylalanine + 2-Oxoglutarate <=> Phenylpyruvate + L-Glutamate (R00694, EC 2.6.1.1, 2.6.1.9). Catalysed by aspartate aminotransferase: HEP86_18330, HEP86_19180; histidinol-phosphate aminotransferase: HEP86_03370, HEP86_10575, HEP86_11455, hisC.

Tyrosine biosynthesis, chorismate => HPP => tyrosine (module M00025, partly present)
1. Chorismate => Prephenate. Reaction R01715 (HEP86_33265, HEP86_06690, HEP86_24805, aroH), as in step 1 of module M00024.
2. Prephenate => 3-(4-Hydroxyphenyl)pyruvate. Prephenate + NAD+ <=> 3-(4-Hydroxyphenyl)pyruvate + CO2 + NADH + H+ (R01728, EC 1.3.1.12). Catalysed by prephenate dehydrogenase: HEP86_09965.
3. 3-(4-Hydroxyphenyl)pyruvate => L-Tyrosine. L-Tyrosine + 2-Oxoglutarate <=> 3-(4-Hydroxyphenyl)pyruvate + L-Glutamate (R00734, EC 2.6.1.1, 2.6.1.9). Catalysed by aspartate aminotransferase: HEP86_18330, HEP86_19180; histidinol-phosphate aminotransferase: HEP86_03370, HEP86_10575, HEP86_11455, hisC.

Isoleucine biosynthesis, pyruvate => 2-oxobutanoate (module M00535, partly present)
1. Pyruvate => (R)-2-Methylmalate. Reaction R07399.
2. (R)-2-Methylmalate => 2-Methylmaleate. (R)-2-Methylmalate <=> 2-Methylmaleate + H2O (R03896, EC 4.2.1.35). Catalysed by 3-isopropylmalate/(R)-2-methylmalate dehydratase large subunit: HEP86_03765, leuC (HEP86_28685); 3-isopropylmalate/(R)-2-methylmalate dehydratase small subunit: HEP86_03750, leuD (HEP86_28690).
3. 2-Methylmaleate => D-erythro-3-Methylmalate. 2-Methylmaleate + H2O <=> D-erythro-3-Methylmalate (R03898, EC 4.2.1.35). Catalysed by 3-isopropylmalate/(R)-2-methylmalate dehydratase large subunit: HEP86_03765, leuC; 3-isopropylmalate/(R)-2-methylmalate dehydratase small subunit: HEP86_03750, leuD.
4. D-erythro-3-Methylmalate => 2-Oxobutanoate. 2-Oxobutanoate + CO2 + NADH + H+ <=> D-erythro-3-Methylmalate + NAD+ (R00994, EC 1.1.1.85). Catalysed by 3-isopropylmalate dehydrogenase: HEP86_28515.

Formaldehyde assimilation, ribulose monophosphate pathway (module M00345, partly present)
1. D-Ribulose 5-phosphate + Formaldehyde <=> D-arabino-Hex-3-ulose 6-phosphate. Reaction R05338.
2. D-arabino-Hex-3-ulose 6-phosphate <=> D-Fructose 6-phosphate. Reaction R05339.
3. D-Fructose 6-phosphate <=> D-Fructose 1,6-bisphosphate. ATP + D-Fructose 6-phosphate <=> ADP + D-Fructose 1,6-bisphosphate (R00756, EC 2.7.1.11). Catalysed by ATP-dependent phosphofructokinase / diphosphate-dependent phosphofructokinase: HEP86_11800, HEP86_27890, HEP86_37610.
4. D-Fructose 1,6-bisphosphate <=> D-Glyceraldehyde 3-phosphate. D-Fructose 1,6-bisphosphate <=> Glycerone phosphate + D-Glyceraldehyde 3-phosphate (R01068, EC 4.1.2.13). Catalysed by fructose-bisphosphate aldolase, class II: fbaA (HEP86_19620), HEP86_33495.

Further reactions
  L-Threonine => 2-Oxobutanoate. L-Threonine <=> 2-Oxobutanoate + Ammonia (R00996, EC 4.3.1.19). Catalysed by threonine dehydratase: HEP86_25840.
  L-Methionine => S-Adenosyl-L-methionine. Orthophosphate + Diphosphate + S-Adenosyl-L-methionine <=> ATP + L-Methionine + H2O (R00177, EC 2.5.1.6). Catalysed by S-adenosylmethionine synthetase: HEP86_08210.
  L-Arginine => L-Ornithine + Urea. L-Arginine + H2O <=> L-Ornithine + Urea (R00551, EC 3.5.3.1). Catalysed by arginase: HEP86_33080.
  L-Arogenate => L-Phenylalanine. L-Arogenate <=> L-Phenylalanine + H2O + CO2 (R00691, EC 4.2.1.51, 4.2.1.91). Catalysed by cyclohexadienyl dehydratase: HEP86_32080; prephenate dehydratase: pheA.
  O-Acetyl-L-serine + Hydrogen sulfide => L-Cysteine. O-Acetyl-L-serine + Hydrogen sulfide <=> L-Cysteine + Acetate (R00897, EC 2.5.1.47). Catalysed by cysteine synthase: HEP86_07340.
  D-Ribose 5-phosphate => 5-Phospho-alpha-D-ribose 1-diphosphate. ATP + D-Ribose 5-phosphate <=> AMP + 5-Phospho-alpha-D-ribose 1-diphosphate (R01049, EC 2.7.6.1). Catalysed by ribose-phosphate pyrophosphokinase: HEP86_16915.
  L-Aspartate 4-semialdehyde => L-2,4-Diaminobutanoate. L-Glutamate + L-Aspartate 4-semialdehyde <=> 2-Oxoglutarate + L-2,4-Diaminobutanoate (R06977, EC 2.6.1.76). Catalysed by diaminobutyrate-2-oxoglutarate transaminase: ectB (HEP86_10595), HEP86_29720.
  3-Methyl-2-oxobutanoic acid => alpha-Isopropylmalate. alpha-Isopropylmalate + CoA <=> Acetyl-CoA + 3-Methyl-2-oxobutanoic acid + H2O (R01213, EC 2.3.3.13). Catalysed by 2-isopropylmalate synthase: leuA (HEP86_14080), HEP86_28560.
  alpha-Isopropylmalate => (2R,3S)-3-Isopropylmalate. (2R,3S)-3-Isopropylmalate <=> alpha-Isopropylmalate (R10170, EC 4.2.1.33). Catalysed by 3-isopropylmalate/(R)-2-methylmalate dehydratase large subunit: HEP86_03765, leuC; 3-isopropylmalate/(R)-2-methylmalate dehydratase small subunit: HEP86_03750, leuD.
  (2R,3S)-3-Isopropylmalate => 4-Methyl-2-oxopentanoate. (2R,3S)-3-Isopropylmalate + NAD+ <=> 4-Methyl-2-oxopentanoate + CO2 + NADH + H+ (R10052, EC 1.1.1.85). Catalysed by 3-isopropylmalate dehydrogenase: HEP86_28515.
  L-Aspartate <=> Oxaloacetate. L-Aspartate + 2-Oxoglutarate <=> Oxaloacetate + L-Glutamate (R00355, EC 2.6.1.1). Catalysed by aspartate aminotransferase: HEP86_18330, HEP86_19180.
  L-Aspartate => L-Asparagine. ATP + L-Aspartate + L-Glutamine + H2O <=> AMP + Diphosphate + L-Asparagine + L-Glutamate (R00578, EC 6.3.5.4). Catalysed by asparagine synthase (glutamine-hydrolysing): asnB (HEP86_09780), HEP86_22770, HEP86_33970.
  L-Glutamate => L-Glutamine. ATP + L-Glutamate + Ammonia <=> ADP + Orthophosphate + L-Glutamine (R00253, EC 6.3.1.2). Catalysed by glutamine synthetase: HEP86_09045, glnA (HEP86_12180), HEP86_12275, HEP86_12475, HEP86_31985, HEP86_34085.
  L-Glutamine => L-Glutamate. 2 L-Glutamate + NADP+ <=> L-Glutamine + 2-Oxoglutarate + NADPH + H+ (R00114, EC 1.4.1.13). Catalysed by glutamate synthase (NADPH) large chain: gltB (HEP86_11290); glutamate synthase (NADPH) small chain: HEP86_11285, HEP86_14975.
  L-Threonine <=> Glycine. L-Threonine <=> Glycine + Acetaldehyde (R00751, EC 4.1.2.48). Catalysed by threonine aldolase: HEP86_07560, HEP86_07865.
  Glycine <=> L-Serine. 5,10-Methylenetetrahydrofolate + Glycine + H2O <=> Tetrahydrofolate + L-Serine (R00945, EC 2.1.2.1). Catalysed by glycine hydroxymethyltransferase: HEP86_25235, HEP86_27585, HEP86_28120.
  L-Serine => Pyruvate. L-Serine <=> Pyruvate + Ammonia (R00220, EC 4.3.1.17, 4.3.1.19). Catalysed by L-serine dehydratase: HEP86_28115; threonine dehydratase: HEP86_25840.
  2-Oxoglutarate <=> L-Glutamate. L-Alanine + 2-Oxoglutarate <=> Pyruvate + L-Glutamate (R00258, EC 2.6.1.2). Catalysed by alanine-synthesizing transaminase: HEP86_25940, HEP86_34360.
  (S)-1-Pyrroline-5-carboxylate => L-Proline. L-Proline + NAD+ <=> (S)-1-Pyrroline-5-carboxylate + NADH + H+ (R01248, EC 1.5.1.2). Catalysed by pyrroline-5-carboxylate reductase: proC.
  O-Phospho-L-serine => L-Cysteine. O-Phospho-L-serine + Hydrogen sulfide <=> L-Cysteine + Orthophosphate (R07274, EC 2.5.1.47). Catalysed by cysteine synthase: HEP86_07340.
  L-Phenylalanine => L-Tyrosine. Tetrahydrobiopterin + L-Phenylalanine + Oxygen <=> Dihydrobiopterin + L-Tyrosine + H2O (R01795, EC 1.14.16.1). Catalysed by phenylalanine-4-hydroxylase: HEP86_03785, HEP86_35515.
  L-Histidinol => L-Histidine. L-Histidinol + 2 NAD+ + H2O <=> L-Histidine + 2 NADH + 2 H+ (R01158, EC 1.1.1.23). Catalysed by histidinol dehydrogenase: hisD.
  L-Leucine <=> 4-Methyl-2-oxopentanoate. L-Leucine + 2-Oxoglutarate <=> 4-Methyl-2-oxopentanoate + L-Glutamate (R01090, EC 2.6.1.42). Catalysed by branched-chain amino acid aminotransferase: HEP86_08570, HEP86_28520.

Modules complete in this genome
  Valine/isoleucine biosynthesis, pyruvate => valine / 2-oxobutanoate => isoleucine (M00019)
  Serine biosynthesis, glycerate-3P => serine (M00020)
  Histidine biosynthesis, PRPP => histidine (M00026)
  Ornithine biosynthesis, glutamate => ornithine (M00028)
  Ectoine biosynthesis, aspartate => ectoine (M00033)
  Cysteine biosynthesis, homocysteine + serine => cysteine (M00338)
  Citrate cycle, first carbon oxidation, oxaloacetate => 2-oxoglutarate (M00010)
  Glycolysis, core module involving three-carbon compounds (M00002)
  PRPP biosynthesis, ribose-5P => PRPP (M00005)
  Pentose phosphate pathway, non-oxidative phase, fructose-6P => ribose-5P (M00007)
  Proline biosynthesis, glutamate => proline (M00015)
  Lysine biosynthesis, succinyl-DAP pathway, aspartate => lysine (M00016)
  Threonine biosynthesis, aspartate => homoserine => threonine (M00018)
  Isoleucine biosynthesis, threonine => 2-oxobutanoate => isoleucine (M00570)
  Leucine biosynthesis, 2-oxoisovalerate => 2-oxoisocaproate (M00432)
  Arginine biosynthesis, ornithine => arginine (M00844)
